Lysine biosynthesis in Geobacillus sp. (strain Y412MC10)
Subsystem of Path2Models BMID000000141265, a genome-scale metabolic model of Geobacillus sp. (strain Y412MC10). It holds 16 reactions and 37 genes.
The model assigns no subsystems; reactions are grouped by the KEGG pathway of their KEGG reaction, so a group may be only a fragment of its pathway. Arrows are two-way because the pipeline did not curate directions.

1. ATP:L-aspartate 4-phosphotransferase, EC 2.7.2.4
   ATP + L-aspartate(1-) <=> 4-phosphonato-L-aspartic acid(2-) + ADP  (intracellular)
   Genes: GYMC10_2089 or GYMC10_4130 or MetaCyc_GH8K_2136_MONOMER or MetaCyc_GH8K_4178_MONOMER
   KEGG R00480

2. L-Aspartate-4-semialdehyde:NADP+ oxidoreductase (phosphorylating), EC 1.2.1.11
   H(+) + 4-phosphonato-L-aspartic acid(2-) + NADPH <=> L-aspartate 4-semialdehyde + NADP(+) + phosphate  (intracellular)
   Genes: GYMC10_2676 or MetaCyc_GH8K_2723_MONOMER
   KEGG R02291

3. L-Homoserine:NAD+ oxidoreductase, EC 1.1.1.3
   H(+) + NADH(2-) + L-aspartate 4-semialdehyde <=> L-homoserine zwitterion + NAD(+)  (intracellular)
   Genes: GYMC10_1550
   KEGG R01773

4. L-homoserine:NADP+ oxidoreductase, EC 1.1.1.3
   H(+) + L-aspartate 4-semialdehyde + NADPH <=> L-homoserine zwitterion + NADP(+)  (intracellular)
   Genes: GYMC10_1550 or MetaCyc_GH8K_1578_MONOMER
   KEGG R01775

5. 2,3,4,5-Tetrahydrodipicolinate:NADP+ oxidoreductase, EC 1.3.1.26
   H(+) + NADPH + (S)-2,3-dihydrodipicolinate <=> (S)-2,3,4,5-tetrahydrodipicolinate(2-) + NADP(+)  (intracellular)
   Genes: GYMC10_2232 or MetaCyc_GH8K_2279_MONOMER
   KEGG R04199

6. meso-2,6-diaminoheptanedioate:NADP+ oxidoreductase (deaminating), EC 1.4.1.16
   H2O + NADP(+) + meso-2,6-diaminopimelic acid dizwitterion <=> H(+) + NH4(+) + (S)-2-amino-6-oxopimelate + NADPH  (intracellular)
   Genes: GYMC10_4995 or MetaCyc_GH8K_5046_MONOMER
   KEGG R02755

7. R04336, EC 3.5.99.-
   H(+) + H2O + (S)-2,3,4,5-tetrahydrodipicolinate(2-) <=> (S)-2-amino-6-oxopimelate  (intracellular)
   KEGG R04336

8. LysW-gamma-L-alpha-aminoadipate 6-semialdehyde:NADP+ 6-oxidoreductase (phosphorylating), EC 1.2.1.-
   H(+) + LysW-gamma-L-alpha-aminoadipyl 6-phosphate + NADPH <=> 2 H(+) + LysW-gamma-L-alpha-aminoadipate 6-semialdehyde + NADP(+) + phosphate  (intracellular)
   Genes: GYMC10_2493
   KEGG R09777

9. LL-2,6-diaminoheptanedioate:2-oxoglutarate aminotransferase, EC 2.6.1.83
   H(+) + H2O + (S)-2,3,4,5-tetrahydrodipicolinate(2-) + L-glutamate <=> 2-oxoglutarate + (2S,6S)-2,6-diaminopimelic acid dizwitterion  (intracellular)
   Genes: GYMC10_1840 or GYMC10_3617
   KEGG R07613

10. LL-2,6-Diaminoheptanedioate 2-epimerase, EC 5.1.1.7
   (2S,6S)-2,6-diaminopimelic acid dizwitterion <=> meso-2,6-diaminopimelic acid dizwitterion  (intracellular)
   Genes: GYMC10_1942 or MetaCyc_GH8K_1989_MONOMER
   KEGG R02735

11. meso-2,6-diaminoheptanedioate carboxy-lyase (L-lysine-forming), EC 4.1.1.20
   H(+) + meso-2,6-diaminopimelic acid dizwitterion <=> CO(2) + L-lysinium(1+)  (intracellular)
   Genes: GYMC10_2147 or MetaCyc_GH8K_2194_MONOMER
   KEGG R00451

12. UDP-N-acetylmuramoyl-L-alanyl-D-glutamate:(L)-meso-2,6-diaminoheptanedioate gamma-ligase (ADP-forming), EC 6.3.2.13
   H(+) + UDP-N-acetylmuramoyl-L-alanyl-D-gamma-glutamyl-meso-2,6-diaminoheptanedioate(4-) + ADP + phosphate <=> ATP + meso-2,6-diaminopimelic acid dizwitterion + UDP-N-acetylmuramoyl-L-alanyl-D-glutamate(4-)  (intracellular)
   Genes: GYMC10_1812 or GYMC10_3943 or MetaCyc_GH8K_1855_MONOMER or MetaCyc_GH8K_3990_MONOMER
   KEGG R02788

13. 2,3,4,5-Tetrahydrodipicolinate:NAD+ oxidoreductase, EC 1.3.1.26
   H(+) + NADH(2-) + (S)-2,3-dihydrodipicolinate <=> (S)-2,3,4,5-tetrahydrodipicolinate(2-) + NAD(+)  (intracellular)
   Genes: GYMC10_2232
   KEGG R04198

14. L-aspartate-4-semialdehyde hydro-lyase [adding pyruvate and cyclizing; (2S,4S)-4-hydroxy-2,3,4,5-tetrahydrodipicolinate-forming], EC 4.3.3.-, 4.3.3.7
   pyruvate + L-aspartate 4-semialdehyde <=> H(+) + H2O + (4S)-4-hydroxy-2,3,4,5-tetrahydro-(2S)-dipicolinate  (intracellular)
   Genes: GYMC10_3014 or GYMC10_3376 or GYMC10_3581 or GYMC10_3708 or GYMC10_4129 or MetaCyc_GH8K_533_MONOMER or MetaCyc_GH8K_3423_MONOMER or MetaCyc_GH8K_3628_MONOMER or MetaCyc_GH8K_3755_MONOMER or MetaCyc_GH8K_4177_MONOMER or MetaCyc_GH8K_3061_MONOMER
   KEGG R10147

15. UDP-N-acetylmuramoyl-L-alanyl-D-glutamyl-meso-2,6-diaminoheptanedioate:D-alanyl-D-alanine ligase(ADP-forming), EC 6.3.2.10, 6.3.2.15
   H(+) + UDP-N-acetylmuramoyl-L-alanyl-D-glutamyl-6-carboxy-L-lysyl-D-alanyl-D-alanine + ADP + phosphate <=> UDP-N-acetylmuramoyl-L-alanyl-D-gamma-glutamyl-meso-2,6-diaminoheptanedioate(4-) + ATP + D-alanyl-D-alanine  (intracellular)
   Genes: GYMC10_1813 or MetaCyc_GH8K_1856_MONOMER
   KEGG R04617

16. 2-Hydroxybutane-1,2,4-tricarboxylate hydro-lyase, EC 4.2.1.114, 4.2.1.36, 4.2.1.79
   H2O + but-1-ene-1,2,4-tricarboxylate <=> (2R)-homocitrate  (intracellular)
   Genes: GYMC10_0866
   KEGG R03444

Genes: GYMC10_2089, GYMC10_4130, MetaCyc_GH8K_2136_MONOMER, MetaCyc_GH8K_4178_MONOMER, GYMC10_2676, MetaCyc_GH8K_2723_MONOMER, GYMC10_1550, MetaCyc_GH8K_1578_MONOMER, GYMC10_1840, GYMC10_3617, GYMC10_1813, MetaCyc_GH8K_1856_MONOMER, GYMC10_3014, GYMC10_3376, GYMC10_3581, GYMC10_3708, GYMC10_4129, MetaCyc_GH8K_533_MONOMER, MetaCyc_GH8K_3423_MONOMER, MetaCyc_GH8K_3628_MONOMER, MetaCyc_GH8K_3755_MONOMER, MetaCyc_GH8K_4177_MONOMER, MetaCyc_GH8K_3061_MONOMER, GYMC10_2232, MetaCyc_GH8K_2279_MONOMER, GYMC10_4995, MetaCyc_GH8K_5046_MONOMER, GYMC10_1942, MetaCyc_GH8K_1989_MONOMER, GYMC10_2147, MetaCyc_GH8K_2194_MONOMER, GYMC10_1812, GYMC10_3943, MetaCyc_GH8K_1855_MONOMER, MetaCyc_GH8K_3990_MONOMER, GYMC10_0866, GYMC10_2493